Glutathione metabolism in Fusobacterium varium ATCC 27725
Subsystem of 469618.10 (emmamglass/PATHGENN), a genome-scale metabolic model of Fusobacterium varium ATCC 27725. It holds 9 reactions and 10 genes.
The model file names no subsystems; reactions are grouped by the subsystem or pathway that their identifiers have in BiGG, VMH, KEGG or MetaCyc, so a group may be only a fragment of its pathway.
The model names genes by KEGG entries, such as ful:C4N20_09780. These are probably homologs, not this organism's own genes.

1. (5-Glutamyl)-peptide:amino-acid 5-glutamyltransferase (rxn11997_c), EC 2.3.2.2
   R-S-Glutathione + H2O <=> R-S-Cysteinylglycine + L-Glutamate  (cytosol)
   Genes: ful:C4N20_09780 or ful:C4N20_10035 or fva:FV113G1_27300

2. Glutathione Gamma-Glutamylaminopeptidase (rxn33431_c), EC 2.3.2.2, 3.4.19.13
   H2O + GSH <=> L-Glutamate + Cys-Gly  (cytosol)
   Genes: ful:C4N20_09780 or ful:C4N20_10035 or fva:FV113G1_27300

3. L-cysteinylglycine dipeptidase (rxn32991_c), EC 3.4.11.1, 3.4.11.2, 3.4.11.23
   Cys-Gly + H2O <=> Glycine + L-Cysteine  (cytosol)
   Genes: ful:C4N20_11820 or fva:FV113G1_26240 or ssg:Selsp_0902

4. Cytosol Aminopeptidase (rxn31689_c), EC 3.4.11.1, 3.4.11.2, 3.4.11.23
   R-S-Cysteinylglycine + H2O <=> R-S-Alanine + Glycine  (cytosol)
   Genes: ful:C4N20_11820 or fva:FV113G1_26240 or ssg:Selsp_0902

5. Glutathione:L-Amino-Acid 5-Glutamyltransferase (rxn05952_c), EC 2.3.2.2
   L-Amino acid + GSH <=> (5-L-Glutamyl)-L-amino acid + Cys-Gly  (cytosol)
   Genes: ful:C4N20_09780 or ful:C4N20_10035 or fva:FV113G1_27300

6. GLUTATHIONE PEROXIDASE 6 (rxn33349_c), EC 1.11.1.9
   H2O2 + 2 GSH => 2 H2O + Oxidized glutathione  (cytosol)
   Genes: ful:C4N20_07245 or faa:HMPREF0389_01233

7. Glutathione Reductase (Nadph) (rxn32133_c), EC 1.6.4.2, 1.8.1.7
   NADPH + H+ + Oxidized glutathione <=> NADP + 2 GSH  (cytosol)
   Genes: llm:llmg_2331

8. gamma-L-Glutamyl-L-cysteinyl-glycine:spermidine ligase (ADP-forming) (rxn01403_c), EC 6.3.1.8, 6.3.1.9
   Spermidine + ATP + GSH => Glutathionylspermidine + ADP + Phosphate + H+  (cytosol)
   Genes: ptu:PTUN_a3222

9. gamma-L-Glutamyl-L-cysteinyl-glycine:spermidine amidase (rxn01404_c), EC 3.5.1.-, 3.5.1.78
   H2O + Glutathionylspermidine <=> GSH + Spermidine  (cytosol)
   Genes: ptu:PTUN_a3222

Genes: ful:C4N20_07245, faa:HMPREF0389_01233, ptu:PTUN_a3222, llm:llmg_2331, ful:C4N20_11820, fva:FV113G1_26240, ssg:Selsp_0902, ful:C4N20_09780, ful:C4N20_10035, fva:FV113G1_27300